AGORA2 Bacteroides caccae CL03T12C61: Galactose metabolism
Organism: Bacteroides caccae CL03T12C61
12 reactions and 56 genes.

1. 6-phospho-beta-galactosidase (6PGALSZ2i), EC 3.2.1.85
   Water + Lactose 6-phosphate ⇌ 6-Phospho-D-galactose + beta D-glucose  (cytosol)
   Genes: HMPREF1061_RS17470 or INE72_RS11995 [WP_005677615.1]

2. galactose-6-phosphate isomerase (GAL6PI), EC 5.3.1.26
   6-Phospho-D-galactose ⇌ D-Tagatose 6-phosphate  (cytosol)
   Genes: HMPREF1061_RS15645 or araA [WP_005677863.1]

3. 6-Phospho-beta-D-galactoside 6-phosphogalactohydrolase (PBGPGH)
   6-Phospho-beta-D-galactoside + Water ⇌ 6-Phospho-D-galactose + proton + alcohol  (cytosol)
   Genes: INE72_RS11995 [WP_005677615.1] or HMPREF1061_RS17470

4. 3-Ketolactose galactohydrolase (KLGH)
   3-Ketolactose + Water ⇌ 3-Keto-beta-D-galactose + beta D-glucose  (cytosol)
   Genes: HMPREF1061_RS19730 or HMPREF1061_RS09085 or HMPREF1061_RS20900 or INE72_RS08360 [WP_032837963.1] or HMPREF1061_RS06590 or HMPREF1061_RS03080 or HMPREF1061_RS11685 or HMPREF1061_RS03730 or galB [WP_005680287.1] or HMPREF1061_RS0122190 or lacZ [WP_005676956.1] or HMPREF1061_RS09325 or HMPREF1061_RS18565 or HMPREF1061_RS05755 or INE72_RS20550 [WP_005681555.1] or HMPREF1061_RS03785 or WP_032837939.1 or WP_032838219.1 or HMPREF1061_RS09080 or HMPREF1061_RS06215 or INE72_RS04385 [WP_005682027.1] or HMPREF1061_RS20580 or HMPREF1061_RS06365 or INE72_RS20805 [WP_005681593.1] or INE72_RS03910 [WP_005682115.1] or INE72_RS09550 [WP_005680054.1] or HMPREF1061_RS11670 or HMPREF1061_RS20605 or galB [WP_032837601.1] or HMPREF1061_RS05750 or HMPREF1061_RS18340 or INE72_RS03880 [WP_005682121.1] or INE72_RS08650 [WP_005679926.1] or INE72_RS07000 [WP_005682224.1] or galB [WP_005682563.1] or HMPREF1061_RS17475 or HMPREF1061_RS17955 or HMPREF1061_RS06815 or INE72_RS05555 [WP_005682462.1] or HMPREF1061_RS05780 or HMPREF1061_RS05210 or HMPREF1061_RS06220 or HMPREF1061_RS08310 or HMPREF1061_RS05140

5. 2-dehydro-3-deoxy-6-phosphogalactonate aldolase (DDPGALA), EC 4.1.2.21
   2-Dehydro-3-deoxy-D-galactonate 6-phosphate ⇌ Glyceraldehyde 3-phosphate + Pyruvate  (cytosol)
   Genes: folB [WP_032838591.1] or HMPREF1061_RS02315

6. Tagatose-bisphosphate aldolase (TGBPA), EC 4.1.2.40
   D-Tagatose 1,6-biphosphate ⇌ Dihydroxyacetone phosphate + Glyceraldehyde 3-phosphate  (cytosol)

7. b-galactosidase (LACZ), EC 3.2.1.23
   Water + Lactose → D-Galactose + D-glucose  (cytosol)
   Genes: (HMPREF1061_RS05210 or HMPREF1061_RS06220 or HMPREF1061_RS08310 or HMPREF1061_RS05140 or INE72_RS05555 [WP_005682462.1] or HMPREF1061_RS05780 or HMPREF1061_RS17955 or HMPREF1061_RS06815 or INE72_RS07000 [WP_005682224.1] or galB [WP_005682563.1] or HMPREF1061_RS17475 or HMPREF1061_RS18340 or HMPREF1061_RS05750 or INE72_RS03880 [WP_005682121.1] or INE72_RS08650 [WP_005679926.1] or HMPREF1061_RS11670 or HMPREF1061_RS20605 or galB [WP_032837601.1] or INE72_RS20805 [WP_005681593.1] or INE72_RS03910 [WP_005682115.1] or INE72_RS09550 [WP_005680054.1] or HMPREF1061_RS06215 or HMPREF1061_RS09080 or INE72_RS04385 [WP_005682027.1] or HMPREF1061_RS20580 or HMPREF1061_RS06365 or HMPREF1061_RS03785 or WP_032837939.1 or WP_032838219.1 or HMPREF1061_RS18565 or HMPREF1061_RS05755 or INE72_RS20550 [WP_005681555.1] or HMPREF1061_RS09325 or HMPREF1061_RS0122190 or lacZ [WP_005676956.1] or HMPREF1061_RS03730 or HMPREF1061_RS11685 or galB [WP_005680287.1] or INE72_RS08360 [WP_032837963.1] or HMPREF1061_RS06590 or HMPREF1061_RS03080 or HMPREF1061_RS19730 or HMPREF1061_RS09085 or HMPREF1061_RS20900) or (HMPREF1061_RS09085 or HMPREF1061_RS20900 or HMPREF1061_RS19730 or HMPREF1061_RS06590 or HMPREF1061_RS03080 or INE72_RS08360 [WP_032837963.1] or galB [WP_005680287.1] or HMPREF1061_RS03730 or HMPREF1061_RS11685 or lacZ [WP_005676956.1] or HMPREF1061_RS0122190 or HMPREF1061_RS09325 or INE72_RS20550 [WP_005681555.1] or HMPREF1061_RS05755 or HMPREF1061_RS18565 or WP_032837939.1 or HMPREF1061_RS03785 or WP_032838219.1 or HMPREF1061_RS06365 or HMPREF1061_RS20580 or HMPREF1061_RS09080 or HMPREF1061_RS06215 or INE72_RS04385 [WP_005682027.1] or INE72_RS20805 [WP_005681593.1] or INE72_RS09550 [WP_005680054.1] or INE72_RS03910 [WP_005682115.1] or galB [WP_032837601.1] or HMPREF1061_RS20605 or HMPREF1061_RS11670 or INE72_RS08650 [WP_005679926.1] or HMPREF1061_RS05750 or HMPREF1061_RS18340 or INE72_RS03880 [WP_005682121.1] or HMPREF1061_RS17475 or galB [WP_005682563.1] or INE72_RS07000 [WP_005682224.1] or HMPREF1061_RS06815 or HMPREF1061_RS17955 or HMPREF1061_RS05780 or INE72_RS05555 [WP_005682462.1] or HMPREF1061_RS05140 or HMPREF1061_RS06220 or HMPREF1061_RS05210 or HMPREF1061_RS08310)

8. Galactokinase (GALK), EC 2.7.1.6
   ATP + D-Galactose → ADP + D-galactopyranose 1-phosphate + proton  (cytosol)
   Genes: HMPREF1061_RS15615 or galK [WP_005677869.1]

9. UDPglucose-Hexose-1-Phosphate Uridylyltransferase (UGLT), EC 2.7.7.12
   D-galactopyranose 1-phosphate + UDPglucose ⇌ D-Glucose 1-phosphate + UDP-D-galactose(2-)  (cytosol)

10. UTP-Glucose-1-Phosphate Uridylyltransferase (GALU), EC 2.7.7.9
   D-Glucose 1-phosphate + proton + UTP ⇌ Diphosphate + UDPglucose  (cytosol)

11. UDPglucose 4-Epimerase (UDPG4E), EC 5.1.3.2
   UDPglucose ⇌ UDP-D-galactose(2-)  (cytosol)
   Genes: HMPREF1061_RS14555 or INE72_RS19455 [WP_005678117.1] or HMPREF1061_RS02115 or HMPREF1061_RS14490 or galE [WP_005676207.1]

12. 1,4-Lactone hydroxyacylhydrolase (LHAH)
   1,4-Lactone + Water ⇌ 4-Hydroxyacid + proton  (cytosol)
   Genes: pth [WP_032838006.1]